Methionine and cysteine metabolism in Streptococcus pyogenes MGAS10394
Subsystem of AGORA2 Streptococcus pyogenes MGAS10394, a genome-scale metabolic model of Streptococcus pyogenes MGAS10394, version 2.01. It holds 10 reactions and 13 genes.

1. S-adenosylhomocysteine nucleosidase reversible (AHCYSNS_r), EC 3.2.2.9
   S-Adenosyl-L-homocysteine + H2O <=> Adenine + S-Ribosyl-L-homocysteine  (cytosol)
   Genes: M6_RS02090 and M6_RS02090

2. S-ribosylhomocysteine cleavage enzyme (RHCCE), EC 4.4.1.21
   S-Ribosyl-L-homocysteine => 4,5-dihydroxy-2,3-pentanedione + L-homocysteine  (cytosol)
   Genes: M6_RS07020

3. cystathionine b-lyase (CYSTL), EC 4.4.1.8
   L-cystathionine + H2O => L-homocysteine + Ammonium + Pyruvate  (cytosol)
   Genes: M6_RS03845 or M6_RS01160

4. L-methionine-S-oxide reductase, reversible (METSOXR1r), EC 1.8.4.13, 1.8.4.14
   L-Methionine Sulfoxide + Reduced thioredoxin <=> H2O + L-methionine + Oxidized thioredoxin  (cytosol)
   Genes: M6_RS02175 or M6_RS06520

5. Methionine Adenosyltransferase (METAT), EC 2.5.1.6
   ATP + H2O + L-methionine => S-Adenosyl-L-methionine + phosphate + Diphosphate  (cytosol)
   Genes: M6_RS02510 or (M6_RS05755 or M6_RS05420)

6. cysteine synthase (Thiosulfate) (CYSS3r), EC 2.5.1.47
   O-Acetyl-L-serine + Reduced thioredoxin + thiosulfate(2-) <=> Acetate + L-cysteine + H+ + Sulfite + Oxidized thioredoxin  (cytosol)
   Genes: M6_RS06920

7. Cysteine Desulfhydrase (CYSDS), EC 4.4.1.1
   L-cysteine + H2O => Hydrogen sulfide + Ammonium + Pyruvate  (cytosol)
   Genes: M6_RS03845 or M6_RS01160

8. cysteine synthase (CYSS), EC 2.5.1.47
   O-Acetyl-L-serine + Hydrogen sulfide => Acetate + L-cysteine + H+  (cytosol)
   Genes: M6_RS06920

9. Serine acetyltransferase (EC 2.3.1.30) (SERATi)
   Acetyl-CoA + L-serine => O-Acetyl-L-serine + CoA  (cytosol)
   Genes: M6_RS08375

10. L-Serine Ammonia-Lyase Ec:4.3.1.17 (r0060)
   L-serine => Ammonium + Pyruvate  (cytosol)
   Genes: M6_RS09290 and M6_RS09285